Nostoc-punctiforme (paromita98/RECONSTRUCTION-OF-GENOME-SCALE-METABOLIC-MODEL): glycine betaine biosynthesis I (Gram-negative bacteria)
Organism: Nostoc punctiforme
4 reactions and 5 genes.

reaction | equation | compartment | EC | gene rule | PMID
Choline:(PQQ) 1-oxidoreductase | Choline + Pyrroloquinoline-quinone -> Betaine aldehyde + PQQH2 | cytosol | 1.1.99.1 | NC_010628_1_2493566_2492061 or NC_010628_1_6292735_6291233 | -
p-cumic alcohol:NAD+ oxidoreductase | H2O + Betaine aldehyde + NAD -> 2 H+ + NADH + BET | cytosol | 1.2.1.8 | NC_010628_1_1438448_1439881 or NC_010628_1_2493566_2492061 or NC_010628_1_5750444_5749089 or NC_010628_1_6292735_6291233 or NC_010628_1_6551287_6552795 | -
p-Cumic alcohol:NADP+ oxidoreductase | H2O + Betaine aldehyde + NADP <-> 2 H+ + NADPH + BET | cytosol | 1.2.1.8 | NC_010628_1_1438448_1439881 or NC_010628_1_2493566_2492061 or NC_010628_1_5750444_5749089 or NC_010628_1_6292735_6291233 or NC_010628_1_6551287_6552795 | -
Choline 1-oxidoreductase | H2O + Betaine aldehyde + Pyrroloquinoline-quinone -> H+ + BET + PQQH2 | cytosol | 1.1.99.1 | NC_010628_1_2493566_2492061 or NC_010628_1_6292735_6291233 | -

Genes: NC_010628_1_1438448_1439881, NC_010628_1_2493566_2492061, NC_010628_1_5750444_5749089, NC_010628_1_6292735_6291233, NC_010628_1_6551287_6552795